Microbial metabolism in diverse environments - Roseicyclus elongatus (part 1 of 2)
KEGG pathway red01120
Organism: Roseicyclus elongatus (Prokaryotes > Bacteria > Alphaproteobacteria > Roseicyclus)
Derived from the reference map by orthology, which does not show that the pathway is active here.
Class: Pathway map

[Pentose phosphate pathway, non-oxidative phase, fructose-6P => ribose-5P (module M00007, complete in this genome)]
Step 1: D-Fructose 6-phosphate + D-Glyceraldehyde 3-phosphate <=> D-Erythrose 4-phosphate + D-Xylulose 5-phosphate (R01067, EC 2.2.1.1). Catalysed by transketolase: roselon_02486.
Step 2: D-Erythrose 4-phosphate + D-Fructose 6-phosphate <=> Sedoheptulose 7-phosphate + D-Glyceraldehyde 3-phosphate. Sedoheptulose 7-phosphate + D-Glyceraldehyde 3-phosphate <=> D-Erythrose 4-phosphate + D-Fructose 6-phosphate (R08575, EC 2.2.1.2). Catalysed by transaldolase: roselon_01934.
Step 3: Sedoheptulose 7-phosphate + D-Glyceraldehyde 3-phosphate <=> D-Ribose 5-phosphate + D-Xylulose 5-phosphate (R01641, EC 2.2.1.1). Catalysed by transketolase: roselon_02486.
Step 4: D-Xylulose 5-phosphate <=> D-Ribulose 5-phosphate. D-Ribulose 5-phosphate <=> D-Xylulose 5-phosphate (R01529, EC 5.1.3.1). Catalysed by ribulose-phosphate 3-epimerase: roselon_00433.
Step 5: D-Ribulose 5-phosphate <=> D-Ribose 5-phosphate. D-Ribose 5-phosphate <=> D-Ribulose 5-phosphate (R01056, EC 5.3.1.6). Catalysed by ribose 5-phosphate isomerase A: roselon_00089.

[CAM (Crassulacean acid metabolism), dark (module M00168, complete in this genome)]
Step 1: Phosphoenolpyruvate + CO2 <=> Oxaloacetate. Orthophosphate + Oxaloacetate <=> H2O + Phosphoenolpyruvate + CO2 (R00345, EC 4.1.1.31). Catalysed by phosphoenolpyruvate carboxylase: roselon_03164.
Step 2: Oxaloacetate <=> (S)-Malate. (S)-Malate + NAD+ <=> Oxaloacetate + NADH + H+ (R00342, EC 1.1.1.37). Catalysed by malate dehydrogenase: roselon_01728.

[CAM (Crassulacean acid metabolism), light (module M00169, complete in this genome)]
Step 1: (S)-Malate <=> Pyruvate + CO2. (S)-Malate + NADP+ <=> Pyruvate + CO2 + NADPH + H+ (R00216, EC 1.1.1.40). Catalysed by malate dehydrogenase (oxaloacetate-decarboxylating)(NADP+): roselon_01046, roselon_03641.
Step 2: Pyruvate <=> Phosphoenolpyruvate. ATP + Pyruvate + Orthophosphate <=> AMP + Phosphoenolpyruvate + Diphosphate (R00206, EC 2.7.9.1). Catalysed by pyruvate, orthophosphate dikinase: roselon_03411.

[Ethylmalonyl pathway (module M00373, partly present)]
Step 1: Acetyl-CoA <=> Acetoacetyl-CoA. 2 Acetyl-CoA <=> CoA + Acetoacetyl-CoA (R00238, EC 2.3.1.9). Catalysed by acetyl-CoA C-acetyltransferase: roselon_00829, roselon_00994, roselon_01479, roselon_03624.
Step 2: Acetoacetyl-CoA <=> (R)-3-Hydroxybutanoyl-CoA. (R)-3-Hydroxybutanoyl-CoA + NADP+ <=> Acetoacetyl-CoA + NADPH + H+ (R01977, EC 1.1.1.36). Catalysed by acetoacetyl-CoA reductase: roselon_01477.
Step 3: (R)-3-Hydroxybutanoyl-CoA <=> Crotonoyl-CoA. (R)-3-Hydroxybutanoyl-CoA <=> Crotonoyl-CoA + H2O (R03027, EC 4.2.1.55). Catalysed by 3-hydroxybutyryl-CoA dehydratase: roselon_01962.
Step 4: Crotonoyl-CoA <=> (2S)-Ethylmalonyl-CoA. (2S)-Ethylmalonyl-CoA + NADP+ <=> Crotonoyl-CoA + CO2 + NADPH + H+ (R09291, EC 1.3.1.85). Catalysed by crotonyl-CoA carboxylase/reductase: roselon_01708.
Step 5: (2S)-Ethylmalonyl-CoA <=> (2R)-Ethylmalonyl-CoA (R09979, EC 5.1.99.1). Catalysed by methylmalonyl-CoA/ethylmalonyl-CoA epimerase: roselon_00075.
Step 6: (2R)-Ethylmalonyl-CoA <=> (2S)-Methylsuccinyl-CoA (R09292, EC 5.4.99.63). Catalysed by ethylmalonyl-CoA mutase: roselon_01711.
Step 7: (2S)-Methylsuccinyl-CoA <=> 2-Methylfumaryl-CoA. (2S)-Methylsuccinyl-CoA + Electron-transferring flavoprotein <=> 2-Methylfumaryl-CoA + Reduced electron-transferring flavoprotein (R09293, EC 1.3.8.12). Catalysed by (2S)-methylsuccinyl-CoA dehydrogenase: roselon_01508.
Step 8: 2-Methylfumaryl-CoA <=> L-erythro-3-Methylmalyl-CoA. L-erythro-3-Methylmalyl-CoA <=> 2-Methylfumaryl-CoA + H2O (R05076, EC 4.2.1.148). Catalysed by 2-methylfumaryl-CoA hydratase: roselon_01724.
Step 9: L-erythro-3-Methylmalyl-CoA <=> Propanoyl-CoA + Glyoxylate. Propanoyl-CoA + Glyoxylate <=> L-erythro-3-Methylmalyl-CoA (R00934, EC 4.1.3.24). Catalysed by malyl-CoA/(S)-citramalyl-CoA lyase: roselon_01454, roselon_02260.
Step 10: Glyoxylate <=> L-Malyl-CoA. L-Malyl-CoA <=> Acetyl-CoA + Glyoxylate (R00473, EC 4.1.3.24). Catalysed by malyl-CoA/(S)-citramalyl-CoA lyase: roselon_01454, roselon_02260.
Step 11: L-Malyl-CoA <=> (S)-Malate. L-Malyl-CoA + H2O <=> (S)-Malate + CoA (R10612, EC 3.1.2.30). Catalysed by (3S)-malyl-CoA thioesterase: roselon_01727.
Step 12: From the product of step 9: Propanoyl-CoA <=> (S)-Methylmalonyl-CoA. ATP + Propanoyl-CoA + HCO3- <=> ADP + Orthophosphate + (S)-Methylmalonyl-CoA (R01859, EC 6.4.1.3). Catalysed by propionyl-CoA carboxylase beta subunit: roselon_00294.
Step 13: (S)-Methylmalonyl-CoA <=> (R)-Methylmalonyl-CoA. (R)-Methylmalonyl-CoA <=> (S)-Methylmalonyl-CoA (R02765, EC 5.1.99.1). Catalysed by methylmalonyl-CoA/ethylmalonyl-CoA epimerase: roselon_00075.
Step 14: (R)-Methylmalonyl-CoA <=> Succinyl-CoA (R00833, EC 5.4.99.2). Catalysed by methylmalonyl-CoA mutase: roselon_00285.

[3-Hydroxypropionate bi-cycle (module M00376, partly present)]
Step 1: Acetyl-CoA <=> Malonyl-CoA. ATP + Acetyl-CoA + HCO3- <=> ADP + Orthophosphate + Malonyl-CoA (R00742, EC 6.4.1.2). Catalysed by acetyl-CoA carboxylase, biotin carboxylase subunit: roselon_03396; acetyl-CoA carboxylase carboxyl transferase subunit alpha: roselon_01455; acetyl-CoA carboxylase carboxyl transferase subunit beta: roselon_01144; acetyl-CoA carboxylase biotin carboxyl carrier protein: roselon_03395.
Step 2: Malonyl-CoA <=> 3-Oxopropanoate. Reaction R00740. No gene is listed for this step.
Step 3: 3-Oxopropanoate <=> 3-Hydroxypropanoate. Reaction R09289. No gene is listed for this step.
Step 4: 3-Hydroxypropanoate <=> 3-Hydroxypropionyl-CoA. Reaction R09286. No gene is listed for this step.
Step 5: 3-Hydroxypropionyl-CoA <=> Propenoyl-CoA. 3-Hydroxypropionyl-CoA <=> Propenoyl-CoA + H2O (R03045, EC 4.2.1.17). Catalysed by 3-hydroxyacyl-CoA dehydrogenase / enoyl-CoA hydratase / 3-hydroxybutyryl-CoA epimerase: roselon_03627.
Step 6: Propenoyl-CoA <=> Propanoyl-CoA. Propanoyl-CoA + NADP+ <=> Propenoyl-CoA + NADPH + H+ (R00919, EC 1.3.1.-). Catalysed by acrylyl-CoA reductase (NADPH): roselon_02763.
Step 7: Propanoyl-CoA <=> (S)-Methylmalonyl-CoA. Reaction R01859 (roselon_00294), as in step 12 of module M00373.
Step 8: (S)-Methylmalonyl-CoA <=> (R)-Methylmalonyl-CoA. Reaction R02765 (roselon_00075), as in step 13 of module M00373.
Step 9: (R)-Methylmalonyl-CoA <=> Succinyl-CoA. Reaction R00833 (roselon_00285), as in step 14 of module M00373.
Step 10: Succinyl-CoA <=> Succinate. Reaction R00406. No gene is listed for this step.
Step 11: Succinate <=> Fumarate. Quinone + Succinate <=> Hydroquinone + Fumarate (R02164, EC 1.3.5.1). Catalysed by succinate dehydrogenase flavoprotein subunit: roselon_01721; succinate dehydrogenase iron-sulfur subunit: roselon_01720; succinate dehydrogenase cytochrome b subunit: roselon_01723; succinate dehydrogenase membrane anchor subunit: roselon_01722.
Step 12: Fumarate <=> (S)-Malate. (S)-Malate <=> Fumarate + H2O (R01082, EC 4.2.1.2). Catalysed by fumarate hydratase, class II: roselon_02752.
Step 13: (S)-Malate <=> L-Malyl-CoA. Reaction R00406. No gene is listed for this step.
Step 14: L-Malyl-CoA <=> Acetyl-CoA + Glyoxylate. Reaction R00473 (roselon_01454, roselon_02260), as in step 10 of module M00373.
Step 15: From the product of step 6: Propanoyl-CoA <=> L-erythro-3-Methylmalyl-CoA. Reaction R00934 (roselon_01454, roselon_02260), as in step 9 of module M00373.
Step 16: L-erythro-3-Methylmalyl-CoA <=> 2-Methylfumaryl-CoA. Reaction R05076 (roselon_01724), as in step 8 of module M00373.
Step 17: 2-Methylfumaryl-CoA <=> 3-Methylfumaryl-CoA (R09283, EC 5.4.1.3). Catalysed by 2-methylfumaryl-CoA isomerase: roselon_02264.
Step 18: 3-Methylfumaryl-CoA <=> (3S)-Citramalyl-CoA. 3-Methylfumaryl-CoA + H2O <=> (3S)-Citramalyl-CoA (R09282, EC 4.2.1.153). Catalysed by 3-methylfumaryl-CoA hydratase: roselon_02263.
Step 19: (3S)-Citramalyl-CoA <=> Acetyl-CoA + Pyruvate (R00237, EC 4.1.3.25). Catalysed by malyl-CoA/(S)-citramalyl-CoA lyase: roselon_01454, roselon_02260.

[Reductive pentose phosphate cycle (Calvin cycle) (module M00165, partly present)]
Step 1: CO2 + D-Ribulose 1,5-bisphosphate <=> 3-Phospho-D-glycerate. Reaction R00024. No gene is listed for this step.
Step 2: 3-Phospho-D-glycerate <=> 3-Phospho-D-glyceroyl phosphate. ATP + 3-Phospho-D-glycerate <=> ADP + 3-Phospho-D-glyceroyl phosphate (R01512, EC 2.7.2.3). Catalysed by phosphoglycerate kinase: roselon_02479.
Step 3: 3-Phospho-D-glyceroyl phosphate <=> D-Glyceraldehyde 3-phosphate. D-Glyceraldehyde 3-phosphate + Orthophosphate + NAD+ <=> 3-Phospho-D-glyceroyl phosphate + NADH + H+ (R01061, EC 1.2.1.12). Catalysed by glyceraldehyde 3-phosphate dehydrogenase (phosphorylating): roselon_00585, roselon_02480, roselon_02484.
Step 4: D-Glyceraldehyde 3-phosphate <=> Glycerone phosphate (R01015, EC 5.3.1.1). Catalysed by triosephosphate isomerase (TIM): roselon_02617.
Step 5: D-Glyceraldehyde 3-phosphate + Glycerone phosphate <=> D-Fructose 1,6-bisphosphate. D-Fructose 1,6-bisphosphate <=> Glycerone phosphate + D-Glyceraldehyde 3-phosphate (R01068, EC 4.1.2.13). Catalysed by fructose-bisphosphate aldolase, class I: roselon_02477.
Step 6: D-Fructose 1,6-bisphosphate <=> D-Fructose 6-phosphate. D-Fructose 1,6-bisphosphate + H2O <=> D-Fructose 6-phosphate + Orthophosphate (R00762, EC 3.1.3.11). Catalysed by fructose-1,6-bisphosphatase II / sedoheptulose-1,7-bisphosphatase: roselon_03652.
Step 7: D-Fructose 6-phosphate + D-Glyceraldehyde 3-phosphate <=> D-Erythrose 4-phosphate + D-Xylulose 5-phosphate. Reaction R01067 (roselon_02486), as in step 1 of module M00007.
Step 8: D-Erythrose 4-phosphate + Glycerone phosphate <=> Sedoheptulose 1,7-bisphosphate. Sedoheptulose 1,7-bisphosphate <=> Glycerone phosphate + D-Erythrose 4-phosphate (R01829, EC 4.1.2.13). Catalysed by fructose-bisphosphate aldolase, class I: roselon_02477.
Step 9: From the product of step 7: D-Erythrose 4-phosphate + D-Fructose 6-phosphate <=> Sedoheptulose 7-phosphate + D-Glyceraldehyde 3-phosphate. Reaction R08575 (roselon_01934), as in step 2 of module M00007.
Step 10: From the product of step 8: Sedoheptulose 1,7-bisphosphate <=> Sedoheptulose 7-phosphate. Sedoheptulose 1,7-bisphosphate + H2O <=> Sedoheptulose 7-phosphate + Orthophosphate (R01845, EC 3.1.3.11, 3.1.3.37). Catalysed by fructose-1,6-bisphosphatase II / sedoheptulose-1,7-bisphosphatase: roselon_03652.
Step 11: Sedoheptulose 7-phosphate + D-Glyceraldehyde 3-phosphate <=> D-Ribose 5-phosphate + D-Xylulose 5-phosphate. Reaction R01641 (roselon_02486), as in step 3 of module M00007.
Step 12: D-Ribose 5-phosphate <=> D-Ribulose 5-phosphate. Reaction R01056 (roselon_00089), as in step 5 of module M00007.
Step 13: From the product of step 11: D-Xylulose 5-phosphate <=> D-Ribulose 5-phosphate. Reaction R01529 (roselon_00433), as in step 4 of module M00007.
Step 14: D-Ribulose 5-phosphate <=> D-Ribulose 1,5-bisphosphate. Reaction R01523. No gene is listed for this step.

[Pentose phosphate pathway (Pentose phosphate cycle) (module M00004, partly present)]
Step 1: beta-D-Glucose 6-phosphate <=> D-Glucono-1,5-lactone 6-phosphate. Reaction R02736 or R10907. No gene is listed for this step.
Step 2: D-Glucono-1,5-lactone 6-phosphate <=> 6-Phospho-D-gluconate. D-Glucono-1,5-lactone 6-phosphate + H2O <=> 6-Phospho-D-gluconate (R02035, EC 3.1.1.31). Catalysed by 6-phosphogluconolactonase: roselon_03056.
Step 3: 6-Phospho-D-gluconate <=> D-Ribulose 5-phosphate. 6-Phospho-D-gluconate + NADP+ <=> D-Ribulose 5-phosphate + CO2 + NADPH + H+ (R01528, EC 1.1.1.44). Catalysed by 6-phosphogluconate dehydrogenase: roselon_01530. Alternatively: 6-Phospho-D-gluconate + NAD+ <=> D-Ribulose 5-phosphate + CO2 + NADH + H+ (R10221, EC 1.1.1.343). Catalysed by 6-phosphogluconate dehydrogenase: roselon_01530.
Step 4: D-Ribulose 5-phosphate <=> D-Xylulose 5-phosphate. Reaction R01529 (roselon_00433), as in step 4 of module M00007.
Step 5: From the product of step 3: D-Ribulose 5-phosphate <=> D-Ribose 5-phosphate. Reaction R01056 (roselon_00089), as in step 5 of module M00007.
Step 6: D-Ribose 5-phosphate + D-Xylulose 5-phosphate <=> Sedoheptulose 7-phosphate + D-Glyceraldehyde 3-phosphate. Reaction R01641 (roselon_02486), as in step 3 of module M00007.
Step 7: Sedoheptulose 7-phosphate + D-Glyceraldehyde 3-phosphate <=> D-Erythrose 4-phosphate + D-Fructose 6-phosphate. Reaction R08575 (roselon_01934), as in step 2 of module M00007.
Step 8: D-Erythrose 4-phosphate + D-Xylulose 5-phosphate <=> D-Fructose 6-phosphate + D-Glyceraldehyde 3-phosphate. Reaction R01067 (roselon_02486), as in step 1 of module M00007.
Step 9: D-Fructose 6-phosphate <=> alpha-D-Glucose 6-phosphate. alpha-D-Glucose 6-phosphate <=> D-Fructose 6-phosphate (R13199, EC 5.3.1.9). Catalysed by glucose-6-phosphate isomerase: roselon_03055.
Step 10: alpha-D-Glucose 6-phosphate <=> beta-D-Glucose 6-phosphate (R02739, EC 5.3.1.9). Catalysed by glucose-6-phosphate isomerase: roselon_03055.

[Reductive citrate cycle (Arnon-Buchanan cycle) (module M00173, partly present)]
Step 1: Acetyl-CoA <=> Pyruvate. Reaction R01196 or R10866. No gene is listed for this step.
Step 2: Pyruvate <=> Phosphoenolpyruvate. Reaction R00206 (roselon_03411), as in step 2 of module M00169.
Step 3: Phosphoenolpyruvate <=> Oxaloacetate. Reaction R00345 (roselon_03164), as in step 1 of module M00168.
* Alternative to steps 2-3: Pyruvate <=> Oxaloacetate. ATP + Pyruvate + HCO3- <=> ADP + Orthophosphate + Oxaloacetate (R00344, EC 6.4.1.1). Catalysed by pyruvate carboxylase: roselon_03460.
Step 4: Oxaloacetate <=> (S)-Malate. Reaction R00342 (roselon_01728), as in step 2 of module M00168.
Step 5: (S)-Malate <=> Fumarate. Reaction R01082 (roselon_02752), as in step 12 of module M00376.
Step 6: Fumarate <=> Succinate. Reaction R02164 (roselon_01721, roselon_01720, roselon_01723, roselon_01722), as in step 11 of module M00376.
Step 7: Succinate <=> Succinyl-CoA. ATP + Succinate + CoA <=> ADP + Orthophosphate + Succinyl-CoA (R00405, EC 6.2.1.5). Catalysed by succinyl-CoA synthetase alpha subunit: roselon_01733; succinyl-CoA synthetase beta subunit: roselon_01732.
Step 8: Succinyl-CoA <=> 2-Oxoglutarate. Reaction R01197. No gene is listed for this step.
Step 9: 2-Oxoglutarate <=> Isocitrate. Isocitrate + NADP+ <=> 2-Oxoglutarate + CO2 + NADPH + H+ (R00267, EC 1.1.1.42). Catalysed by isocitrate dehydrogenase: roselon_01344, roselon_03035.
Step 10: Isocitrate <=> cis-Aconitate. Isocitrate <=> cis-Aconitate + H2O (R01900, EC 4.2.1.3). Catalysed by aconitate hydratase: roselon_03277; aconitate hydratase 2 / 2-methylisocitrate dehydratase: roselon_02138.
Step 11: cis-Aconitate <=> Citrate. Citrate <=> cis-Aconitate + H2O (R01325, EC 4.2.1.3). Catalysed by aconitate hydratase: roselon_03277; aconitate hydratase 2 / 2-methylisocitrate dehydratase: roselon_02138.
Step 12: Citrate <=> (3S)-Citryl-CoA. Reaction R01322. No gene is listed for this step.
Step 13: (3S)-Citryl-CoA <=> Oxaloacetate + Acetyl-CoA. Reaction R00354. No gene is listed for this step.

[Formaldehyde assimilation, serine pathway (module M00346, partly present)]
Step 1: Glycine <=> L-Serine. 5,10-Methylenetetrahydrofolate + Glycine + H2O <=> Tetrahydrofolate + L-Serine (R00945, EC 2.1.2.1). Catalysed by glycine hydroxymethyltransferase: roselon_02778, roselon_03645.
Step 2: L-Serine <=> Hydroxypyruvate. L-Serine + Glyoxylate <=> Hydroxypyruvate + Glycine (R00588, EC 2.6.1.45). Catalysed by alanine-glyoxylate transaminase / serine-glyoxylate transaminase / serine-pyruvate transaminase: roselon_00135, roselon_01765, roselon_02259.
Step 3: Hydroxypyruvate <=> D-Glycerate. D-Glycerate + NAD+ <=> Hydroxypyruvate + NADH + H+ (R01388, EC 1.1.1.26, 1.1.1.81). Catalysed by glyoxylate reductase: roselon_00388; glyoxylate/hydroxypyruvate reductase: roselon_00522.
Step 4: D-Glycerate <=> 2-Phospho-D-glycerate. D-Glycerate + ATP <=> 2-Phospho-D-glycerate + ADP (R08572, EC 2.7.1.165). Catalysed by glycerate 2-kinase: roselon_00713.
Step 5: 2-Phospho-D-glycerate <=> Phosphoenolpyruvate. 2-Phospho-D-glycerate <=> Phosphoenolpyruvate + H2O (R00658, EC 4.2.1.11). Catalysed by enolase 1/2/3: roselon_02566.
Step 6: Phosphoenolpyruvate <=> Oxaloacetate. Reaction R00345 (roselon_03164), as in step 1 of module M00168.
Step 7: Oxaloacetate <=> (S)-Malate. Reaction R00342 (roselon_01728), as in step 2 of module M00168.
Step 8: (S)-Malate <=> L-Malyl-CoA. ATP + (S)-Malate + CoA <=> ADP + Orthophosphate + L-Malyl-CoA (R01256, EC 6.2.1.9). Catalysed by malate-CoA ligase subunit alpha: roselon_02262; malate-CoA ligase subunit beta: roselon_02261.
Step 9: L-Malyl-CoA <=> Glyoxylate. Reaction R00473 (roselon_01454, roselon_02260), as in step 10 of module M00373.
Step 10: Glyoxylate <=> Glycine. Reaction R00588 (roselon_00135, roselon_01765, roselon_02259), as in step 2 of module M00346.

[Phenylacetate degradation, phenylaxetate => acetyl-CoA/succinyl-CoA (module M00878, partly present)]
Step 1: Phenylacetic acid <=> Phenylacetyl-CoA. ATP + Phenylacetic acid + CoA <=> AMP + Diphosphate + Phenylacetyl-CoA (R02539, EC 6.2.1.30). Catalysed by phenylacetate-CoA ligase: roselon_00317.
Step 2: Phenylacetyl-CoA <=> 2-(1,2-Epoxy-1,2-dihydrophenyl)acetyl-CoA. Phenylacetyl-CoA + Oxygen + NADPH + H+ <=> 2-(1,2-Epoxy-1,2-dihydrophenyl)acetyl-CoA + H2O + NADP+ (R09838, EC 1.14.13.149). Catalysed by ring-1,2-phenylacetyl-CoA epoxidase subunit PaaA: roselon_02366, roselon_02371; ring-1,2-phenylacetyl-CoA epoxidase subunit PaaB: roselon_02367; ring-1,2-phenylacetyl-CoA epoxidase subunit PaaC: roselon_02368; ring-1,2-phenylacetyl-CoA epoxidase subunit PaaD: roselon_02369; ring-1,2-phenylacetyl-CoA epoxidase subunit PaaE: roselon_02370.
Step 3: 2-(1,2-Epoxy-1,2-dihydrophenyl)acetyl-CoA <=> 2-Oxepin-2(3H)-ylideneacetyl-CoA (R09837, EC 5.3.3.18). Catalysed by 2-(1,2-epoxy-1,2-dihydrophenyl)acetyl-CoA isomerase: roselon_02378, roselon_02994.
Step 4: 2-Oxepin-2(3H)-ylideneacetyl-CoA <=> 3-Oxo-5,6-dehydrosuberyl-CoA semialdehyde. 2-Oxepin-2(3H)-ylideneacetyl-CoA + H2O <=> 3-Oxo-5,6-dehydrosuberyl-CoA semialdehyde (R09836, EC 3.3.2.12). Catalysed by oxepin-CoA hydrolase / 3-oxo-5,6-dehydrosuberyl-CoA semialdehyde dehydrogenase: roselon_02372.
Step 5: 3-Oxo-5,6-dehydrosuberyl-CoA semialdehyde <=> 3-Oxo-5,6-dehydrosuberyl-CoA. 3-Oxo-5,6-dehydrosuberyl-CoA semialdehyde + NADP+ + H2O <=> 3-Oxo-5,6-dehydrosuberyl-CoA + NADPH + H+ (R09820, EC 1.2.1.91). Catalysed by oxepin-CoA hydrolase / 3-oxo-5,6-dehydrosuberyl-CoA semialdehyde dehydrogenase: roselon_02372.
Step 6: 3-Oxo-5,6-dehydrosuberyl-CoA <=> 5-Carboxy-2-pentenoyl-CoA. 3-Oxo-5,6-dehydrosuberyl-CoA + CoA <=> 5-Carboxy-2-pentenoyl-CoA + Acetyl-CoA (R09839, EC 2.3.1.223). Catalysed by 2-(1,2-epoxy-1,2-dihydrophenyl)acetyl-CoA isomerase: roselon_02378, roselon_02994.
Step 7: 5-Carboxy-2-pentenoyl-CoA <=> (3S)-3-Hydroxyadipyl-CoA. 5-Carboxy-2-pentenoyl-CoA + H2O <=> (3S)-3-Hydroxyadipyl-CoA (R06942, EC 4.2.1.17). Catalysed by 3-hydroxyacyl-CoA dehydrogenase / enoyl-CoA hydratase / 3-hydroxybutyryl-CoA epimerase: roselon_03627.
Step 8: (3S)-3-Hydroxyadipyl-CoA <=> 3-Oxoadipyl-CoA. (3S)-3-Hydroxyadipyl-CoA + NAD+ <=> 3-Oxoadipyl-CoA + NADH + H+ (R06941, EC 1.1.1.157, 1.1.1.35). Catalysed by 3-hydroxybutyryl-CoA dehydrogenase: roselon_01518; 3-hydroxyacyl-CoA dehydrogenase / enoyl-CoA hydratase / 3-hydroxybutyryl-CoA epimerase: roselon_03627.
Step 9: 3-Oxoadipyl-CoA <=> Succinyl-CoA. Succinyl-CoA + Acetyl-CoA <=> CoA + 3-Oxoadipyl-CoA (R00829, EC 2.3.1.174). Catalysed by 3-oxoadipyl-CoA thiolase: roselon_02365.

[Entner-Doudoroff pathway, glucose-6P => glyceraldehyde-3P + pyruvate (module M00008, partly present)]
Step 1: beta-D-Glucose 6-phosphate <=> D-Glucono-1,5-lactone 6-phosphate. Reaction R02736. No gene is listed for this step.
Step 2: D-Glucono-1,5-lactone 6-phosphate <=> 6-Phospho-D-gluconate. Reaction R02035 (roselon_03056), as in step 2 of module M00004.
Step 3: 6-Phospho-D-gluconate <=> 2-Dehydro-3-deoxy-6-phospho-D-gluconate. 6-Phospho-D-gluconate <=> 2-Dehydro-3-deoxy-6-phospho-D-gluconate + H2O (R02036, EC 4.2.1.12). Catalysed by phosphogluconate dehydratase: roselon_03073.
Step 4: 2-Dehydro-3-deoxy-6-phospho-D-gluconate <=> D-Glyceraldehyde 3-phosphate + Pyruvate (R05605, EC 4.1.2.14). Catalysed by 2-dehydro-3-deoxyphosphogluconate aldolase / (4S)-4-hydroxy-2-oxoglutarate aldolase: roselon_03072.

[Dimethylsulfoniopropionate (DMSP) degradation, demethylation pathway, DMSP => methanethiol (module M00990, partly present)]
Step 1: S,S-Dimethyl-beta-propiothetin <=> 3-(Methylthio)propanoate. S,S-Dimethyl-beta-propiothetin + Tetrahydrofolate <=> 3-(Methylthio)propanoate + 5-Methyltetrahydrofolate (R10333, EC 2.1.1.269). Catalysed by dimethylsulfoniopropionate demethylase: roselon_02762.
Step 2: 3-(Methylthio)propanoate <=> 3-(Methylthio)propanoyl-CoA. ATP + 3-(Methylthio)propanoate + CoA <=> AMP + Diphosphate + 3-(Methylthio)propanoyl-CoA (R10820, EC 6.2.1.44). Catalysed by 3-(methylthio)propionyl---CoA ligase: roselon_03629.
Step 3: 3-(Methylthio)propanoyl-CoA <=> 3-(Methylthio)acryloyl-CoA. 3-(Methylthio)propanoyl-CoA + Acceptor <=> 3-(Methylthio)acryloyl-CoA + Reduced acceptor (R11130, EC 1.3.99.41). Catalysed by 3-(methylsulfanyl)propanoyl-CoA dehydrogenase: roselon_00676, roselon_03621.
Step 4: 3-(Methylthio)acryloyl-CoA <=> Methanethiol + Acetaldehyde. Reaction R10936. No gene is listed for this step.

[Ectoine degradation, ectoine => aspartate (module M00919, partly present)]
Step 1: Ectoine <=> N(alpha)-Acetyl-L-2,4-diaminobutyrate. Ectoine + H2O <=> N(alpha)-Acetyl-L-2,4-diaminobutyrate (R09800, EC 3.5.4.44). Catalysed by ectoine hydrolase: roselon_00427.
Step 2: N(alpha)-Acetyl-L-2,4-diaminobutyrate <=> L-2,4-Diaminobutanoate. Reaction R09801. No gene is listed for this step.
Step 3: L-2,4-Diaminobutanoate <=> L-Aspartate 4-semialdehyde. L-Glutamate + L-Aspartate 4-semialdehyde <=> 2-Oxoglutarate + L-2,4-Diaminobutanoate (R06977, EC 2.6.1.76). Catalysed by L-2,4-diaminobutyrate transaminase: roselon_00428.
Step 4: L-Aspartate 4-semialdehyde <=> L-Aspartate. Reaction R09805. No gene is listed for this step.

[Further reactions]
* Crotonoyl-CoA <=> (S)-3-Hydroxybutanoyl-CoA. (S)-3-Hydroxybutanoyl-CoA <=> Crotonoyl-CoA + H2O (R03026, EC 4.2.1.17). Catalysed by 3-hydroxyacyl-CoA dehydrogenase / enoyl-CoA hydratase / 3-hydroxybutyryl-CoA epimerase: roselon_03627.
* (S)-3-Hydroxybutanoyl-CoA <=> Acetoacetyl-CoA. (S)-3-Hydroxybutanoyl-CoA + NAD+ <=> Acetoacetyl-CoA + NADH + H+ (R01975, EC 1.1.1.35). Catalysed by 3-hydroxyacyl-CoA dehydrogenase / enoyl-CoA hydratase / 3-hydroxybutyryl-CoA epimerase: roselon_03627; 3-hydroxyacyl-CoA dehydrogenase: roselon_02385.
* Oxaloacetate + Acetyl-CoA <=> Citrate. Citrate + CoA <=> Acetyl-CoA + H2O + Oxaloacetate (R00351, EC 2.3.3.1). Catalysed by citrate synthase: roselon_03151.
* Isocitrate <=> Oxalosuccinate. Isocitrate + NADP+ <=> Oxalosuccinate + NADPH + H+ (R01899, EC 1.1.1.42). Catalysed by isocitrate dehydrogenase: roselon_01344, roselon_03035.
* Oxalosuccinate <=> 2-Oxoglutarate. Oxalosuccinate <=> 2-Oxoglutarate + CO2 (R00268, EC 1.1.1.42). Catalysed by isocitrate dehydrogenase: roselon_01344, roselon_03035.
* 2-Oxoglutarate <=> L-Glutamate. L-Glutamate + NADP+ + H2O <=> 2-Oxoglutarate + Ammonia + NADPH + H+ (R00248, EC 1.4.1.13, 1.4.1.3). Catalysed by glutamate dehydrogenase (NAD(P)+): roselon_01799; glutamate synthase (NADPH) large chain: roselon_01017; glutamate synthase (NADPH) small chain: roselon_01021.
* 5-Oxopentanoate <=> Glutarate. 5-Oxopentanoate + NAD+ + H2O <=> Glutarate + NADH + H+ (R02401, EC 1.2.1.20). Catalysed by succinate-semialdehyde dehydrogenase / glutarate-semialdehyde dehydrogenase: roselon_00584, roselon_01270, roselon_03662.
* Glutarate <=> Glutaryl-CoA. Glutarate + Succinyl-CoA <=> Glutaryl-CoA + Succinate (R13035, EC 2.8.3.-). Catalysed by glutaryl-CoA transferase: roselon_00867.
* Glutaryl-CoA <=> Crotonoyl-CoA. Glutaryl-CoA + Electron-transferring flavoprotein <=> Crotonoyl-CoA + Reduced electron-transferring flavoprotein + CO2 (R02488, EC 1.3.8.6). Catalysed by glutaryl-CoA dehydrogenase: roselon_02285.
* trans-Cinnamate <=> cis-3-(3-Carboxyethenyl)-3,5-cyclohexadiene-1,2-diol. trans-Cinnamate + Oxygen + NADH + H+ <=> cis-3-(3-Carboxyethenyl)-3,5-cyclohexadiene-1,2-diol + NAD+ (R06783, EC 1.14.12.19). Catalysed by 3-phenylpropionate/trans-cinnamate dioxygenase ferredoxin reductase component: roselon_01418.
* trans-3-Hydroxycinnamate <=> trans-2,3-Dihydroxycinnamate. trans-3-Hydroxycinnamate + Oxygen + NADH + H+ <=> trans-2,3-Dihydroxycinnamate + H2O + NAD+ (R06787, EC 1.14.13.127). Catalysed by 3-(3-hydroxy-phenyl)propionate hydroxylase: roselon_00793.
* Acetate <=> Acetyl phosphate. ATP + Acetate <=> ADP + Acetyl phosphate (R00315, EC 2.7.2.1). Catalysed by acetate kinase: roselon_03215.
* Acetate <=> Acetyl-CoA. ATP + Acetate + CoA <=> AMP + Diphosphate + Acetyl-CoA (R00235, EC 6.2.1.1). Catalysed by acetyl-CoA synthetase: roselon_00576, roselon_02034, roselon_02198, roselon_03380.
* Formate + Tetrahydrofolate <=> 10-Formyltetrahydrofolate. Tetrahydrofolate + Formate + ATP <=> ADP + Orthophosphate + 10-Formyltetrahydrofolate (R00943, EC 6.3.4.3). Catalysed by formate--tetrahydrofolate ligase: roselon_01877.
* 10-Formyltetrahydrofolate <=> 5,10-Methenyltetrahydrofolate. 5,10-Methenyltetrahydrofolate + H2O <=> 10-Formyltetrahydrofolate + H+ (R01655, EC 3.5.4.9). Catalysed by methylenetetrahydrofolate dehydrogenase (NADP+) / methenyltetrahydrofolate cyclohydrolase: roselon_03560.
* 5,10-Methenyltetrahydrofolate <=> 5,10-Methylenetetrahydrofolate. 5,10-Methylenetetrahydrofolate + NADP+ <=> 5,10-Methenyltetrahydrofolate + NADPH (R01220, EC 1.5.1.5). Catalysed by methylenetetrahydrofolate dehydrogenase (NADP+) / methenyltetrahydrofolate cyclohydrolase: roselon_03560.
* 5,10-Methylenetetrahydrofolate <=> 5-Methyltetrahydrofolate. 5-Methyltetrahydrofolate + NAD+ <=> 5,10-Methylenetetrahydrofolate + NADH + H+ (R07168, EC 1.5.1.54). Catalysed by methylenetetrahydrofolate reductase (NADH): roselon_01924, roselon_03048.
* Maleic acid <=> Fumarate (R01087, EC 5.2.1.1). Catalysed by maleate isomerase: roselon_00784.
* (2R)-3-Sulfolactate <=> 3-Sulfopyruvate. (2R)-3-Sulfolactate + NAD+ <=> 3-Sulfopyruvate + NADH + H+ (R07136, EC 1.1.1.37). Catalysed by malate dehydrogenase: roselon_01728.
* D-Galactonate <=> 2-Dehydro-3-deoxy-D-galactonate. D-Galactonate <=> 2-Dehydro-3-deoxy-D-galactonate + H2O (R03033, EC 4.2.1.6). Catalysed by galactonate dehydratase: roselon_02448.
* L-Aspartate <=> 4-Phospho-L-aspartate. ATP + L-Aspartate <=> ADP + 4-Phospho-L-aspartate (R00480, EC 2.7.2.4). Catalysed by aspartate kinase: roselon_00106.
* 4-Phospho-L-aspartate <=> L-Aspartate 4-semialdehyde. L-Aspartate 4-semialdehyde + Orthophosphate + NADP+ <=> 4-Phospho-L-aspartate + NADPH + H+ (R02291, EC 1.2.1.11). Catalysed by aspartate-semialdehyde dehydrogenase: roselon_01219.
